Cofactor and Prosthetic Group Biosynthesis in an organism or community that the file does not name
Subsystem of T_maritima_iLJ478 (ankueken/network_reduction_by_balanced_complexes), a genome-scale metabolic model of an organism or community that the file does not name. It holds 51 reactions.
The model file names no subsystems; reactions are grouped by the subsystem or pathway that their identifiers have in BiGG, VMH, KEGG or MetaCyc, so a group may be only a fragment of its pathway.

reaction | equation | compartment | EC | gene rule | PMID
ADCS: 4-amino-4-deoxychorismate synthase | Chorismate + L-Glutamine -> 4-amino-4-deoxychorismate + L-Glutamate | cytosol | 2.6.1.85 | - | -
ADCL: 4-aminobenzoate synthase | 4-amino-4-deoxychorismate -> 4-Aminobenzoate + H+ + Pyruvate | cytosol | 4.1.3.38 | - | -
DXPS: 1-deoxy-D-xylulose 5-phosphate synthase | Glyceraldehyde 3-phosphate + H+ + Pyruvate -> CO2 + 1-deoxy-D-xylulose 5-phosphate | cytosol | 2.2.1.7 | - | -
DXPRIi_f: 1-deoxy-D-xylulose reductoisomerase | H+ + 1-deoxy-D-xylulose 5-phosphate + NADPH -> 2-C-methyl-D-erythritol 4-phosphate + NADP+ | cytosol | 1.1.1.267 | - | -
MEPCT: 2-C-methyl-D-erythritol 4-phosphate cytidylyltransferase | 2-C-methyl-D-erythritol 4-phosphate + CTP C9H12N3O14P3 + H+ -> 4-(cytidine 5'-diphospho)-2-C-methyl-D-erythritol + Diphosphate | cytosol | 2.7.7.60 | - | -
CDPMEK: 4-(cytidine 5'-diphospho)-2-C-methyl-D-erythritol kinase | ATP C10H12N5O13P3 + 4-(cytidine 5'-diphospho)-2-C-methyl-D-erythritol -> 2-phospho-4-(cytidine 5'-diphospho)-2-C-methyl-D-erythritol + H+ + ADP C10H12N5O10P2 | cytosol | 2.7.1.148 | - | -
MECDPS: 2-C-methyl-D-erythritol 2,4-cyclodiphosphate synthase | 2-phospho-4-(cytidine 5'-diphospho)-2-C-methyl-D-erythritol -> 2-C-methyl-D-erythritol 2,4-cyclodiphosphate + CMP C9H12N3O8P | cytosol | 4.6.1.12 | - | -
MECDPDH2: 2C-methyl-D-erythritol 2,4 cyclodiphosphate dehydratase | 2-C-methyl-D-erythritol 2,4-cyclodiphosphate + NADH -> 1-hydroxy-2-methyl-2-(E)-butenyl 4-diphosphate + H2O + NAD+ | cytosol | - | - | -
IPDPS: 1-hydroxy-2-methyl-2-(E)-butenyl 4-diphosphate reductase (ipdp) | H+ + 1-hydroxy-2-methyl-2-(E)-butenyl 4-diphosphate + NADH -> H2O + Isopentenyl diphosphate + NAD+ | cytosol | 1.17.1.2 | - | -
DMATT: Dimethylallyltranstransferase | Dimethylallyl diphosphate + Isopentenyl diphosphate -> Geranyl diphosphate + Diphosphate | cytosol | 2.5.1.1 | - | -
GRTT: Geranyltranstransferase | Geranyl diphosphate + Isopentenyl diphosphate -> Farnesyl diphosphate + Diphosphate | cytosol | 2.5.1.10 | - | -
UDCPDPS: Undecaprenyl diphosphate synthase | Farnesyl diphosphate + 8 Isopentenyl diphosphate -> Undecaprenyl diphosphate + 8 Diphosphate | cytosol | 2.5.1, 2.5.1.31, 2.5.1. | - | -
IPDDI_f: Isopentenyl-diphosphate D-isomerase | Isopentenyl diphosphate -> Dimethylallyl diphosphate | cytosol | 5.3.3.2 | - | -
IPDDI_b: Isopentenyl-diphosphate D-isomerase | Dimethylallyl diphosphate -> Isopentenyl diphosphate | cytosol | 5.3.3.2 | - | -
DXPRIi_b: 1-deoxy-D-xylulose reductoisomerase | 2-C-methyl-D-erythritol 4-phosphate + NADP+ -> H+ + 1-deoxy-D-xylulose 5-phosphate + NADPH | cytosol | 1.1.1.267 | - | -
THZPSN: Thiazole phosphate synthesis | ATP C10H12N5O13P3 + L-Cysteine + 1-deoxy-D-xylulose 5-phosphate + L-Tyrosine -> 4-Hydroxy-benzyl alcohol + CO2 + 4-Methyl-5-(2-phosphoethyl)-thiazole + H+ + H2O + L-Alanine + AMP C10H12N5O7P + Diphosphate | cytosol | - | - | -
TMPPP: Thiamine-phosphate diphosphorylase | 2-Methyl-4-amino-5-hydroxymethylpyrimidine diphosphate + 4-Methyl-5-(2-phosphoethyl)-thiazole + H+ -> Thiamin monophosphate + Diphosphate | cytosol | 2.5.1.3 | - | -
TMPK_f: Thiamine-phosphate kinase | ATP C10H12N5O13P3 + Thiamin monophosphate -> ADP C10H12N5O10P2 + Thiamine diphosphate | cytosol | 2.7.4.16 | - | -
TMPK_b: Thiamine-phosphate kinase | ADP C10H12N5O10P2 + Thiamine diphosphate -> ATP C10H12N5O13P3 + Thiamin monophosphate | cytosol | 2.7.4.16 | - | -
DHFS: Dihydrofolate synthase | ATP C10H12N5O13P3 + L-Glutamate + Dihydropteroate -> H+ + 7,8-Dihydrofolate + ADP C10H12N5O10P2 + Phosphate | cytosol | 6.3.2.12, 6.3.2.17 | - | -
DHFR_f: Dihydrofolate reductase | H+ + 7,8-Dihydrofolate + NADPH -> 5,6,7,8-Tetrahydrofolate + NADP+ | cytosol | 1.5.1.3 | - | -
DHFR_b: Dihydrofolate reductase | 5,6,7,8-Tetrahydrofolate + NADP+ -> H+ + 7,8-Dihydrofolate + NADPH | cytosol | 1.5.1.3 | - | -
DB4PS: 3,4-Dihydroxy-2-butanone-4-phosphate synthase | D-Ribulose 5-phosphate -> 3,4-dihydroxy-2-butanone 4-phosphate + H+ + Formate | cytosol | 4.1.99.12 | - | -
RBFSa: Riboflavin synthase | 4-(1-D-Ribitylamino)-5-aminouracil + 3,4-dihydroxy-2-butanone 4-phosphate -> 2 H2O + 6,7-Dimethyl-8-(1-D-ribityl)lumazine + Phosphate | cytosol | 2.5.1.78, 2.5.1.9 | - | -
RBFSb: Riboflavin synthase | 2 6,7-Dimethyl-8-(1-D-ribityl)lumazine -> 4-(1-D-Ribitylamino)-5-aminouracil + Riboflavin C17H20N4O6 | cytosol | 2.5.1.9 | - | -
RBFK: Riboflavin kinase | ATP C10H12N5O13P3 + Riboflavin C17H20N4O6 -> H+ + ADP C10H12N5O10P2 + FMN C17H19N4O9P | cytosol | 2.7.1.26 | - | -
FMNAT: FMN adenylyltransferase | ATP C10H12N5O13P3 + H+ + FMN C17H19N4O9P -> FAD + Diphosphate | cytosol | 2.7.7.2 | - | -
APRAUR: 5-amino-6-(5-phosphoribosylamino)uracil reductase | 5-Amino-6-(5'-phosphoribosylamino)uracil + H+ + NADPH -> 5-Amino-6-(5'-phosphoribitylamino)uracil + NADP+ | cytosol | 1.1.1.193 | - | -
PMDPHT: Pyrimidine phosphatase | 5-Amino-6-(5'-phosphoribitylamino)uracil + H2O -> 4-(1-D-Ribitylamino)-5-aminouracil + Phosphate | cytosol | 3.1.3.-, 3.1.3.104 | - | -
ASP1DC: Aspartate 1-decarboxylase | H+ + L-Aspartate -> CO2 + Beta-Alanine | cytosol | 4.1.1.11, 4.1.1.15 | - | -
PANTS: Pantothenate synthase | ATP C10H12N5O13P3 + Beta-Alanine + (R)-Pantoate -> H+ + AMP C10H12N5O7P + (R)-Pantothenate + Diphosphate | cytosol | 6.3.2.1 | - | -
PNTK: Pantothenate kinase | ATP C10H12N5O13P3 + (R)-Pantothenate -> D-4'-Phosphopantothenate + H+ + ADP C10H12N5O10P2 | cytosol | 2.7.1.33 | - | -
PPNCL2: Phosphopantothenate-cysteine ligase | D-4'-Phosphopantothenate + CTP C9H12N3O14P3 + L-Cysteine -> CMP C9H12N3O8P + N-((R)-4-Phosphopantothenoyl)-L-cysteine + H+ + Diphosphate | cytosol | 6.3.2.5 | - | -
PPCDC: Phosphopantothenoylcysteine decarboxylase | N-((R)-4-Phosphopantothenoyl)-L-cysteine + H+ -> CO2 + Pantetheine 4'-phosphate | cytosol | 4.1.1.36 | - | -
PTPATi_f: Pantetheine-phosphate adenylyltransferase | ATP C10H12N5O13P3 + H+ + Pantetheine 4'-phosphate -> Dephospho-CoA + Diphosphate | cytosol | 2.7.7.3 | - | -
DPCOAK: Dephospho-CoA kinase | ATP C10H12N5O13P3 + Dephospho-CoA -> CoA + H+ + ADP C10H12N5O10P2 | cytosol | 2.7.1.24 | - | -
PTPATi_b: Pantetheine-phosphate adenylyltransferase | Dephospho-CoA + Diphosphate -> ATP C10H12N5O13P3 + H+ + Pantetheine 4'-phosphate | cytosol | 2.7.7.3 | - | -
GTPCI: GTP cyclohydrolase I | GTP C10H12N5O14P3 + H2O -> H+ + 2-Amino-4-hydroxy-6-(erythro-1,2,3-trihydroxypropyl)dihydropteridine triphosphate + Formate | cytosol | 3.5.4.16 | - | -
DNTPPA: Dihydroneopterin triphosphate pyrophosphatase | H2O + 2-Amino-4-hydroxy-6-(erythro-1,2,3-trihydroxypropyl)dihydropteridine triphosphate -> H+ + Dihydroneopterin monophosphate + Diphosphate | cytosol | 3.6.1.67 | - | -
DNMPPA: Dihydroneopterin monophosphate dephosphorylase | H2O + Dihydroneopterin monophosphate -> Dihydroneopterin + Phosphate | cytosol | 3.6.1, 3.6.1.- | - | -
HMPK1: Hydroxymethylpyrimidine kinase (ATP) | ATP C10H12N5O13P3 + 4-Amino-5-hydroxymethyl-2-methylpyrimidine -> 4-Amino-2-methyl-5-phosphomethylpyrimidine + H+ + ADP C10H12N5O10P2 | cytosol | 2.7.1.49 | - | -
PMPK: Phosphomethylpyrimidine kinase | ATP C10H12N5O13P3 + 4-Amino-2-methyl-5-phosphomethylpyrimidine -> 2-Methyl-4-amino-5-hydroxymethylpyrimidine diphosphate + ADP C10H12N5O10P2 | cytosol | 2.7.4.7 | - | -
MOHMT: 3-methyl-2-oxobutanoate hydroxymethyltransferase | 3-Methyl-2-oxobutanoate + H2O + 5,10-Methylenetetrahydrofolate -> 2-Dehydropantoate + 5,6,7,8-Tetrahydrofolate | cytosol | 2.1.2.11 | - | -
DPR: 2-dehydropantoate 2-reductase | 2-Dehydropantoate + H+ + NADPH -> NADP+ + (R)-Pantoate | cytosol | 1.1.1.169 | - | -
NADK: NAD kinase | ATP C10H12N5O13P3 + NAD+ -> H+ + ADP C10H12N5O10P2 + NADP+ | cytosol | 2.7.1.23 | - | -
NADS1: NAD synthase (nh3) | ATP C10H12N5O13P3 + Deamino-NAD+ + Ammonium -> H+ + AMP C10H12N5O7P + NAD+ + Diphosphate | cytosol | 6.3.1.5, 6.3.5.1 | - | -
QULNS: Quinolinate synthase | Dihydroxyacetone phosphate + Iminoaspartate -> 2 H2O + Phosphate + Quinolinate | cytosol | 2.5.1.72 | - | -
NNDPR: Nicotinate-nucleotide diphosphorylase (carboxylating) | 2 H+ + 5-Phospho-alpha-D-ribose 1-diphosphate + Quinolinate -> CO2 + Nicotinate D-ribonucleotide + Diphosphate | cytosol | 2.4.2.19 | - | -
ACPS1: Acyl-carrier protein synthase | CoA + Apoprotein -> ACP + H+ + Adenosine 3',5'-bisphosphate | cytosol | 2.7.8.7 | - | -
NMNAT_b: Nicotinamide-nucleotide adenylyltransferase | NAD+ + Diphosphate -> ATP C10H12N5O13P3 + H+ + NMN C11H14N2O8P | cytosol | 2.7.7.1, 2.7.7.18 | - | -
NMNAT_f: Nicotinamide-nucleotide adenylyltransferase | ATP C10H12N5O13P3 + H+ + NMN C11H14N2O8P -> NAD+ + Diphosphate | cytosol | 2.7.7.1, 2.7.7.18 | - | -